adenosine deoxyribonucleotides de novo biosynthesis II in an organism or community that the file does not name
Subsystem of GCA_000165735.1 (dienerlab/2026_strain_course), a genome-scale metabolic model of an organism or community that the file does not name. It holds 4 reactions and 1 gene.

1. Anaerobic Adenosine desoxribonucleotide-triphosphate reductase (rxn90013_c0), EC 1.1.98.6
   H+ + ATP + Formate -> H2O + CO2 + dATP  (cytosol)
   Genes: GL538187_1_7

2. Anaerobic Cytosine desoxribonucleotide-triphosphate reductase (rxn90014_c0), EC 1.1.98.6
   H+ + Formate + CTP -> H2O + CO2 + dCTP  (cytosol)
   Genes: GL538187_1_7

3. Anaerobic Guanine desoxribonucleotide-triphosphate reductase (rxn90015_c0), EC 1.1.98.6
   H+ + GTP + Formate -> H2O + CO2 + dGTP  (cytosol)
   Genes: GL538187_1_7

4. Anaerobic Uridine desoxribonucleotide-triphosphate reductase (rxn90016_c0), EC 1.1.98.6
   H+ + UTP + Formate -> H2O + CO2 + dUTP  (cytosol)
   Genes: GL538187_1_7